Path2Models BMID000000142221: Valine, leucine and isoleucine degradation
Organism: Corynebacterium pseudotuberculosis (strain 1002)
16 reactions and 11 genes.
The model assigns no subsystems; reactions are grouped by the KEGG pathway of their KEGG reaction, so a group may be only a fragment of its pathway. Arrows are two-way because the pipeline did not curate directions.

1. 3-Hydroxyisopentyl-CoA hydro-lyase (MNXR5605_i), EC 4.2.1.17
   H2O + 3-methylbut-2-enoyl-CoA <-> 3-hydroxyisovaleryl-CoA  (intracellular)
   Genes: Cp1002_0610

2. (2S,3S)-3-Hydroxy-2-methylbutanoyl-CoA hydro-liase (MNXR1873_i), EC 4.2.1.17
   H2O + 2-methylbut-2-enoyl-CoA <-> (2S,3S)-3-hydroxy-2-methylbutanoyl-CoA(4-)  (intracellular)
   Genes: Cp1002_0610

3. (R)-Methylmalonyl-CoA CoA-carbonylmutase (MNXR3604_i), EC 5.4.99.2
   succinyl-CoA(5-) <-> (R)-methylmalonyl-CoA(5-)  (intracellular)
   Genes: Cp1002_1064 or Cp1002_1065

4. Methylmalonyl-CoA epimerase (MNXR3601_i), EC 5.1.99.1
   (R)-methylmalonyl-CoA(5-) <-> (S)-methylmalonyl-CoA(5-)  (intracellular)
   Genes: Cp1002_0851

5. Propanoyl-CoA:carbon-dioxide ligase (ADP-forming) (MNXR4384_i), EC 6.4.1.3
   H(+) + (S)-methylmalonyl-CoA(5-) + ADP + phosphate <-> ATP + bicarbonate + propionyl-CoA(4-)  (intracellular)
   Genes: Cp1002_0486 or Cp1002_0487

6. (S)-3-Hydroxyisobutyryl-CoA hydro-lyase (MNXR32870_i), EC 4.2.1.17
   H2O + methacrylyl-CoA <-> (S)-3-hydroxyisobutyryl-CoA  (intracellular)
   Genes: Cp1002_0610

7. L-Isoleucine:oxygen oxidoreductase (deaminating) (MNXR5949_i), EC 1.4.3.2
   H2O + L-isoleucine zwitterion + dioxygen <-> NH4(+) + hydrogen peroxide + (S)-3-methyl-2-oxovalerate  (intracellular)
   Genes: Cp1002_1432

8. L-Isoleucine:2-oxoglutarate aminotransferase (MNXR31743_i), EC 2.6.1.42, 2.6.1.67
   2-oxoglutarate + L-isoleucine zwitterion <-> (S)-3-methyl-2-oxovalerate + L-glutamate  (intracellular)
   Genes: Cp1002_1432

9. R07603 (MNXR60447_i), EC 1.2.4.4
   2 H(+) + (S)-3-methyl-2-oxovalerate + Thiamine diphosphate <-> CO(2) + 2-Methyl-1-hydroxybutyl-TPP  (intracellular)
   Genes: Cp1002_0240 or Cp1002_0472

10. R07604 (MNXR60448_i), EC 1.2.4.4
   H(+) + [Dihydrolipoyllysine-residue (2-methylpropanoyl)transferase] S-(2-methylbutanoyl)dihydrolipoyllysine + Thiamine diphosphate <-> 2-Methyl-1-hydroxybutyl-TPP + Enzyme N6-(lipoyl)lysine  (intracellular)
   Genes: Cp1002_0240 or Cp1002_0472

11. enzyme N6-(dihydrolipoyl)lysine:NAD+ oxidoreductase (MNXR60456_i), EC 1.8.1.4
   H(+) + NADH(2-) + Enzyme N6-(lipoyl)lysine <-> dihydrolipoylprotein + NAD(+)  (intracellular)
   Genes: Cp1002_0240 or Cp1002_0472 or Cp1002_1496

12. (S)-2-methylbutanoyl-CoA:enzyme N6-(dihydrolipoyl)lysine S-(2-methylbutanoyl)transferase (MNXR59455_i), EC 2.3.1.168
   dihydrolipoylprotein + 2-methylbutanoyl-CoA <-> CoA + [Dihydrolipoyllysine-residue (2-methylpropanoyl)transferase] S-(2-methylbutanoyl)dihydrolipoyllysine  (intracellular)
   Genes: Cp1002_0240 or Cp1002_0472

13. L-leucine:NAD+ oxidoreductase (deaminating) (MNXR5732_i), EC 1.4.1.9
   H(+) + NADH(2-) + NH4(+) + 4-methyl-2-oxopentanoate <-> L-leucine zwitterion + H2O + NAD(+)  (intracellular)
   Genes: Cp1002_1432

14. L-Leucine:2-oxoglutarate aminotransferase (MNXR31792_i), EC 2.6.1.42, 2.6.1.6, 2.6.1.67
   4-methyl-2-oxopentanoate + L-glutamate <-> L-leucine zwitterion + 2-oxoglutarate  (intracellular)
   Genes: Cp1002_1432

15. L-Valine:2-oxoglutarate aminotransferase (MNXR32586_i), EC 2.6.1.42, 2.6.1.6
   3-methyl-2-oxobutanoate + L-glutamate <-> L-valine zwitterion + 2-oxoglutarate  (intracellular)
   Genes: Cp1002_1432 or Cp1002_1924

16. L-Valine:NAD+ oxidoreductase(deaminating) (MNXR14818_i), EC 1.4.1.23, 1.4.1.9
   H(+) + NADH(2-) + NH4(+) + 3-methyl-2-oxobutanoate <-> L-valine zwitterion + H2O + NAD(+)  (intracellular)
   Genes: Cp1002_1432 or Cp1002_1924